A KEGG organism pathway
Organism: Sediminispirochaeta smaragdinae (Prokaryotes > Bacteria > Spirochaetota > Sediminispirochaeta)
Genes are placed on KEGG's reference pathway by orthology. The organism may not use every step.

Reaction sequence 1:
Step 1: D-Glucose 1-phosphate => dTDP-glucose. dTTP + D-Glucose 1-phosphate <=> Diphosphate + dTDP-glucose (R02328, EC 2.7.7.24). Catalysed by glucose-1-phosphate thymidylyltransferase: Spirs_0679.
Step 2: dTDP-glucose => dTDP-4-oxo-6-deoxy-D-glucose. dTDP-glucose <=> dTDP-4-oxo-6-deoxy-D-glucose + H2O (R06513, EC 4.2.1.46). Catalysed by dTDP-glucose 4,6-dehydratase: Spirs_0682.
Step 3: dTDP-4-oxo-6-deoxy-D-glucose <=> dTDP-4-dehydro-beta-L-rhamnose (R06514, EC 5.1.3.13). Catalysed by dTDP-4-dehydrorhamnose 3,5-epimerase: Spirs_0680, Spirs_4246.
Step 4: dTDP-4-dehydro-beta-L-rhamnose => dTDP-L-rhamnose. dTDP-L-rhamnose + NADP+ <=> dTDP-4-dehydro-beta-L-rhamnose + NADPH + H+ (R02777, EC 1.1.1.133). Catalysed by dTDP-4-dehydrorhamnose reductase: Spirs_0681, Spirs_4245.

Reaction sequence 2:
Step 1: D-Mannose => D-Mannose 6-phosphate. ATP + D-Mannose <=> ADP + D-Mannose 6-phosphate (R01326, EC 2.7.1.1). Catalysed by hexokinase: Spirs_3985.
Step 2: D-Mannose 6-phosphate <=> D-Mannose 1-phosphate (R01818, EC 5.4.2.8). Catalysed by phosphomannomutase: Spirs_1476, Spirs_1788.
Step 3: D-Mannose 1-phosphate => GDP-mannose. GTP + D-Mannose 1-phosphate <=> Diphosphate + GDP-mannose (R00885, EC 2.7.7.13). Catalysed by mannose-1-phosphate guanylyltransferase: Spirs_3733.

Reaction sequence 3:
Step 1: GDP-mannose => GDP-4-dehydro-6-deoxy-D-mannose. GDP-mannose <=> GDP-4-dehydro-6-deoxy-D-mannose + H2O (R00888, EC 4.2.1.47). Catalysed by GDPmannose 4,6-dehydratase: Spirs_4269.
Step 2: GDP-4-dehydro-6-deoxy-D-mannose => GDP-L-fucose. GDP-L-fucose + NADP+ <=> GDP-4-dehydro-6-deoxy-D-mannose + NADPH + H+ (R05692, EC 1.1.1.271). Catalysed by GDP-L-fucose synthase: Spirs_4268.

Reaction sequence 4:
Step 1: UDP-glucose => UDP-glucuronate. UDP-glucose + H2O + 2 NAD+ <=> UDP-glucuronate + 2 NADH + 2 H+ (R00286, EC 1.1.1.22). Catalysed by UDPglucose 6-dehydrogenase: Spirs_4274.
Step 2: UDP-glucuronate <=> UDP-D-galacturonate (R01385, EC 5.1.3.6). Catalysed by UDP-glucuronate 4-epimerase: Spirs_4248.

Reaction sequence 5:
Step 1: UDP-glucose <=> UDP-alpha-D-galactose (R00291, EC 5.1.3.2). Catalysed by UDP-glucose 4-epimerase: Spirs_0673, Spirs_1753.
Step 2: UDP-alpha-D-galactose <=> UDP-alpha-D-galactofuranose (R00505, EC 5.4.99.9). Catalysed by UDP-galactopyranose mutase: Spirs_0666.

Reaction sequence 6 (genes listed for only part of it):
Step 1: D-Fructose 6-phosphate => D-Glucosamine 6-phosphate. L-Glutamine + D-Fructose 6-phosphate <=> L-Glutamate + D-Glucosamine 6-phosphate (R00768, EC 2.6.1.16). Catalysed by glutamine---fructose-6-phosphate transaminase (isomerizing): Spirs_3563, Spirs_3713.
Step 2: D-Glucosamine 6-phosphate => alpha-D-Glucosamine 1-phosphate. Reaction R02060. No gene is listed for this step.
Step 3: alpha-D-Glucosamine 1-phosphate => N-Acetyl-alpha-D-glucosamine 1-phosphate. Reaction R05332. No gene is listed for this step.
Step 4: N-Acetyl-alpha-D-glucosamine 1-phosphate => UDP-N-acetyl-alpha-D-glucosamine. Reaction R00416. No gene is listed for this step.
Step 5: UDP-N-acetyl-alpha-D-glucosamine => UDP-N-acetyl-3-(1-carboxyvinyl)-D-glucosamine. Phosphoenolpyruvate + UDP-N-acetyl-alpha-D-glucosamine <=> UDP-N-acetyl-3-(1-carboxyvinyl)-D-glucosamine + Orthophosphate (R00660, EC 2.5.1.7). Catalysed by UDP-N-acetylglucosamine 1-carboxyvinyltransferase: Spirs_0147.
Step 6: UDP-N-acetyl-3-(1-carboxyvinyl)-D-glucosamine => UDP-N-acetylmuramate. UDP-N-acetylmuramate + NAD+ <=> UDP-N-acetyl-3-(1-carboxyvinyl)-D-glucosamine + NADH + H+ (R03191, EC 1.3.1.98). Catalysed by UDP-N-acetylmuramate dehydrogenase: Spirs_2155. Alternatively: UDP-N-acetylmuramate + NADP+ <=> UDP-N-acetyl-3-(1-carboxyvinyl)-D-glucosamine + NADPH + H+ (R03192, EC 1.3.1.98). Catalysed by UDP-N-acetylmuramate dehydrogenase: Spirs_2155.

Reaction sequence 7 (genes listed for only part of it):
Step 1: alpha-D-Glucose => alpha-D-Glucose 6-phosphate. ATP + alpha-D-Glucose <=> ADP + alpha-D-Glucose 6-phosphate (R01786, EC 2.7.1.1, 2.7.1.2). Catalysed by hexokinase: Spirs_3985; glucokinase: Spirs_3451; glucokinase: Spirs_3451, Spirs_1858, Spirs_2259, Spirs_3064, Spirs_3630.
Step 2: alpha-D-Glucose 6-phosphate => D-Glucose 1-phosphate. D-Glucose 1-phosphate <=> alpha-D-Glucose 6-phosphate (R00959, EC 5.4.2.2). Catalysed by phosphoglucomutase: Spirs_2289, Spirs_2379.
Step 3: D-Glucose 1-phosphate => UDP-glucose. Reaction R00289. No gene is listed for this step.

Further reactions:
Sedoheptulose 7-phosphate <=> D-glycero-beta-D-manno-Heptose 7-phosphate (R05645, EC 5.3.1.28). Catalysed by D-sedoheptulose 7-phosphate isomerase: Spirs_3065.
UDP-N-acetyl-alpha-D-glucosamine => UDP-N-acetyl-2-amino-2-deoxy-D-glucuronate. UDP-N-acetyl-alpha-D-glucosamine + 2 NAD+ + H2O <=> UDP-N-acetyl-2-amino-2-deoxy-D-glucuronate + 2 NADH + 2 H+ (R00421, EC 1.1.1.136). Catalysed by UDP-N-acetyl-D-glucosamine dehydrogenase: Spirs_4258.
UDP-N-acetyl-2-amino-2-deoxy-D-glucuronate => UDP-2-acetamido-2-deoxy-alpha-D-ribo-hex-3-uluronate. UDP-N-acetyl-2-amino-2-deoxy-D-glucuronate + NAD+ <=> UDP-2-acetamido-2-deoxy-alpha-D-ribo-hex-3-uluronate + NADH + H+ (R10140, EC 1.1.1.335). Catalysed by UDP-N-acetyl-2-amino-2-deoxyglucuronate dehydrogenase: Spirs_3603.
D-Fructose 6-phosphate <=> D-Mannose 6-phosphate. D-Mannose 6-phosphate <=> D-Fructose 6-phosphate (R00772, EC 5.3.1.8). Catalysed by mannose-6-phosphate isomerase: Spirs_2253.
Sedoheptulose 7-phosphate <=> D-glycero-alpha-D-manno-Heptose 7-phosphate (R09769, EC 5.3.1.28). Catalysed by D-sedoheptulose 7-phosphate isomerase: Spirs_3065.
1,6-Anhydro-N-acetyl-beta-muramate => N-Acetylmuramic acid 6-phosphate. ATP + 1,6-Anhydro-N-acetyl-beta-muramate + H2O <=> ADP + N-Acetylmuramic acid 6-phosphate (R12755, EC 2.7.1.170). Catalysed by anhydro-N-acetylmuramic acid kinase: Spirs_1153.
alpha-D-Galactose => alpha-D-Galactose 1-phosphate. ATP + alpha-D-Galactose <=> ADP + alpha-D-Galactose 1-phosphate (R01092, EC 2.7.1.6). Catalysed by galactokinase: Spirs_2254, Spirs_3175.
UDP-N-acetyl-D-mannosamine => UDP-N-acetyl-D-mannosaminouronate. UDP-N-acetyl-D-mannosamine + 2 NAD+ + H2O <=> UDP-N-acetyl-D-mannosaminouronate + 2 NADH + 2 H+ (R03317, EC 1.1.1.336). Catalysed by UDP-N-acetyl-D-mannosaminuronic acid dehydrogenase: Spirs_0672.
D-Glucose 1-phosphate => ADP-glucose. ATP + D-Glucose 1-phosphate <=> Diphosphate + ADP-glucose (R00948, EC 2.7.7.27). Catalysed by glucose-1-phosphate adenylyltransferase: Spirs_2619.
alpha-D-Glucose 6-phosphate <=> D-Fructose 6-phosphate (R13199, EC 5.3.1.9). Catalysed by glucose-6-phosphate isomerase: Spirs_3245.
UDP-L-arabinose <=> UDP-L-arabinofuranose (R09009, EC 5.4.99.9). Catalysed by UDP-galactopyranose mutase: Spirs_0666.
D-Fructose => D-Fructose 6-phosphate. ATP + D-Fructose <=> ADP + D-Fructose 6-phosphate (R00760, EC 2.7.1.1, 2.7.1.4). Catalysed by hexokinase: Spirs_3985; fructokinase: Spirs_1594.
D-Glucosamine => D-Glucosamine 6-phosphate. ATP + D-Glucosamine <=> ADP + D-Glucosamine 6-phosphate (R01961, EC 2.7.1.1). Catalysed by hexokinase: Spirs_3985.

Name of this pathway: Biosynthesis of nucleotide sugars - Sediminispirochaeta smaragdinae
KEGG pathway ssm01250
Class: Pathway map

Modules complete in this genome:
dTDP-L-Rha biosynthesis, Glc-1P => dTDP-L-Rha (M00793)
GDP-L-Fuc biosynthesis, GDP-Man => GDP-L-Fuc (M01016)
UDP-GlcA/GalA biosynthesis, UDP-Glc => UDP-GlcA => UDP-GalA (M00999)
UDP-Galf biosynthesis, UDP-Glc => UDP-Galf (M01004)
GDP-Man biosynthesis, Man => GDP-Man (M01015)
GDP-Man biosynthesis, Fru-6P => GDP-Man (M01000)
